Pathway: Pentose and glucuronate interconversions - Bacillus thuringiensis serovar kurstaki HD73
KEGG pathway btt00040
Organism: Bacillus thuringiensis serovar kurstaki HD73 (Prokaryotes > Bacteria > Bacilli > Bacillus)
The steps and any description are KEGG's general ones. This genome's genes are matched to them by orthology.
Class: Metabolism > Carbohydrate metabolism

[Reactions]
- UDP-glucose <=> UDP-glucuronate. UDP-glucose + H2O + 2 NAD+ <=> UDP-glucuronate + 2 NADH + 2 H+ (R00286, EC 1.1.1.22). Catalysed by UDPglucose 6-dehydrogenase: HD73_5604, HD73_5670.
- D-Glucose 1-phosphate => UDP-glucose. UTP + D-Glucose 1-phosphate <=> Diphosphate + UDP-glucose (R00289, EC 2.7.7.9). Catalysed by UTP--glucose-1-phosphate uridylyltransferase: HD73_5216, HD73_5678.
- D-Ribulose 5-phosphate <=> D-Xylulose 5-phosphate (R01529, EC 5.1.3.1). Catalysed by ribulose-phosphate 3-epimerase: HD73_4145.
- D-Ribulose 1-phosphate <=> Glycerone phosphate + Glycolaldehyde (R12696, EC 4.1.2.17). Catalysed by L-fuculose-phosphate aldolase: HD73_0462.
